Lactobacillus fructivorans DmCS_002 (Tjmoutinho/Lactobacillus): Glycolysis / Gluconeogenesis
Organism: Fructilactobacillus fructivorans
17 reactions and 19 genes.
The model file names no subsystems; reactions are grouped by the subsystem or pathway that their identifiers have in BiGG, VMH, KEGG or MetaCyc, so a group may be only a fragment of its pathway.

- Oxaloacetate + ITP <=> CO2 + Phosphoenolpyruvate + IDP in the cytosol. ITP:oxaloacetate carboxy-lyase (adding ITP; phosphoenolpyruvate-forming) (EC 4.1.1.32), encoded by 1614_._7_._peg_._546.
- ATP + Pyruvate <=> ADP + Phosphoenolpyruvate + H+ in the cytosol. ATP:pyruvate 2-O-phosphotransferase (EC 2.7.1.40), encoded by 1614_._7_._peg_._52.
- 2-Phospho-D-glycerate <=> H2O + Phosphoenolpyruvate in the cytosol. 2-phospho-D-glycerate hydro-lyase (phosphoenolpyruvate-forming) (EC 4.2.1.11), encoded by 1614_._7_._peg_._851.
- NAD + Phosphate + Glyceraldehyde3-phosphate <=> NADH + H+ + 1,3-Bisphospho-D-glycerate in the cytosol. D-Glyceraldehyde-3-phosphate:NAD+ oxidoreductase(phosphorylating) (EC 1.2.1.12, 1.2.1.59), encoded by 1614_._7_._peg_._854.
- ATP + 3-Phosphoglycerate <=> ADP + 1,3-Bisphospho-D-glycerate in the cytosol. ATP:3-phospho-D-glycerate 1-phosphotransferase (EC 2.7.2.3), encoded by 1614_._7_._peg_._853.
- Oxaloacetate + GTP => CO2 + GDP + Phosphoenolpyruvate in the cytosol. GTP:oxaloacetate carboxy-lyase (adding GTP;phosphoenolpyruvate-forming) (EC 4.1.1.32), encoded by 1614_._7_._peg_._546.
- NAD + L-Lactate <=> NADH + Pyruvate + H+ in the cytosol. (S)-Lactate:NAD+ oxidoreductase (EC 1.1.1.27), encoded by (1614_._7_._peg_._1118 or 1614_._7_._peg_._396) or (1614_._7_._peg_._1118 or 1614_._7_._peg_._396).
- Pyruvate + TPP + H+ => CO2 + 2-Hydroxyethyl-ThPP in the cytosol. pyruvate:thiamin diphosphate acetaldehydetransferase (decarboxylating) (EC 1.2.4.1, 2.2.1.6, 4.1.1.1), encoded by 1614_._7_._peg_._1258 or 1614_._7_._peg_._1258.
- TPP + Acetaldehyde <=> 2-Hydroxyethyl-ThPP in the cytosol. rxn00544 (EC 4.1.1.1), encoded by 1614_._7_._peg_._1258 or 1614_._7_._peg_._1258.
- Glyceraldehyde3-phosphate <=> Glycerone-phosphate in the cytosol. D-glyceraldehyde-3-phosphate aldose-ketose-isomerase (EC 5.3.1.1), encoded by 1614_._7_._peg_._852.
- ATP + beta-D-Glucose <=> ADP + H+ + beta-D-Glucose 6-phosphate in the cytosol. ATP:beta-D-glucose 6-phosphotransferase (EC 2.7.1.1, 2.7.1.2), encoded by 1614_._7_._peg_._527.
- beta-D-Glucose 6-phosphate <=> D-fructose-6-phosphate in the cytosol. beta-D-Glucose 6-phosphate ketol-isomerase (EC 5.3.1.9), encoded by 1614_._7_._peg_._814.
- D-glucose-6-phosphate <=> beta-D-Glucose 6-phosphate in the cytosol. alpha-D-Glucose 6-phosphate ketol-isomerase (EC 5.1.3.15, 5.3.1.9), encoded by 1614_._7_._peg_._814.
- 2 H+ + 2 Glucose-1-phosphate <=> D-Glucose + alpha-D-glucose-1,6-biphosphate in the cytosol. D-Glucose-1-phosphate:D-glucose-1-phosphate 6-phosphotransferase (EC 2.7.1.41), encoded by 1614_._7_._peg_._239.
- 2-Phospho-D-glycerate <=> 3-Phosphoglycerate in the cytosol. 2-Phospho-D-glycerate 2,3-phosphomutase (EC 5.4.2.1, 5.4.2.11, 5.4.2.12), encoded by 1614_._7_._peg_._1156 or 1614_._7_._peg_._920.
- NAD + Ethanol <=> NADH + H+ + Acetaldehyde in the cytosol. Ethanol:NAD+ oxidoreductase (EC 1.1.1.1, 1.1.1.71), encoded by (1614_._7_._peg_._1239 or 1614_._7_._peg_._136 or 1614_._7_._peg_._402 or 1614_._7_._peg_._449) or (1614_._7_._peg_._1239 or 1614_._7_._peg_._136 or 1614_._7_._peg_._402 or 1614_._7_._peg_._449).
- Glucose-1-phosphate <=> D-glucose-6-phosphate in the cytosol. alpha-D-Glucose 1-phosphate 1,6-phosphomutase (EC 5.4.2.2, 5.4.2.5), encoded by 1614_._7_._peg_._150.

Genes: 1614_._7_._peg_._546, 1614_._7_._peg_._1258, 1614_._7_._peg_._52, 1614_._7_._peg_._854, 1614_._7_._peg_._814, 1614_._7_._peg_._1118, 1614_._7_._peg_._396, 1614_._7_._peg_._852, 1614_._7_._peg_._527, 1614_._7_._peg_._239, 1614_._7_._peg_._853, 1614_._7_._peg_._1156, 1614_._7_._peg_._920, 1614_._7_._peg_._1239, 1614_._7_._peg_._136, 1614_._7_._peg_._402, 1614_._7_._peg_._449, 1614_._7_._peg_._851, 1614_._7_._peg_._150